Cardiolipin Biosynthesis CL(10:0/16:1(9Z)/16:1(11Z)/24:1(9Z)) (PW005482)

Organism: Saccharomyces cerevisiae S288C
Source: YMDB

Proteins
Probable 1-acyl-sn-glycerol-3-phosphate acyltransferase (SLC1, YDL052C, P33333); Glycerol-3-phosphate O-acyltransferase 1 (GPT1, YBL011W, P32784); Glycerol-3-phosphate O-acyltransferase 2 (GPT2, YKR067W, P36148); Lysophospholipid acyltransferase (ALE1, YOR175C, Q08548); CDP-diacylglycerol--glycerol-3-phosphate 3-phosphatidyltransferase (PGS1, YCL004W, P25578); Phosphatidate cytidylyltransferase (CDS1, YBR029C, P38221); Cardiolipin synthase (CRD1, YDL142C, Q07560); Lipase 5 (TGL5, YOR081C, Q12043); Lipase 4 (TGL4, YKR089C, P36165); Phosphatidylglycerophosphatase GEP4, mitochondrial (GEP4, YHR100C, P38812); Taz1p (N1NWI7); Cld1p (N1P9W4); Mitochondrial distribution and morphology protein 35 (MDM35, YKL053C-A, O60200); Mitochondrial distribution and morphology protein 10 (MDM10, YAL010C, P18409); Maintenance of mitochondrial morphology protein 1 (MMM1, YLL006W, P41800); Mitochondrial distribution and morphology protein 34 (MDM34, YGL219C, P53083); Phosphatidate cytidylyltransferase, mitochondrial (TAM41, YGR046W, P53230); Protein UPS1, mitochondrial (UPS1, YLR193C, Q05776); Lysophosphatidic acid:oleoyl-CoA acyltransferase 1 (LOA1, YPR139C, Q06508); Mitochondrial distribution and morphology protein 12 (MDM12, YOL009C, Q92328)

Metabolites
Coenzyme A; Glycerol 3-phosphate; Pyrophosphate; LPA(16:0/0:0); Cytidine triphosphate; Palmityl-CoA; Dihydroxyacetone phosphate; Cytidine monophosphate; NADPH; NADP; hexadec-2-enoyl-CoA; palmitoyl-CoA; hydron; water; phosphate; PA(16:0/16:1(9Z)); CL(10:0/16:1(9Z)/16:1(11Z)/24:1(9Z)); 1-MLCL(0:0/16:0/16:0/16:0); 2-MLCL(16:0/16:0/16:0/0:0); CDP-DG(10:0/16:1(9Z)); CDP-DG(16:1(11Z)/24:1(9Z)); PA(10:0/16:1(9Z)); PGP(16:0/16:0); PG(16:0/16:0); Glycerone phosphate

Reactions of these enzymes among the pathway's metabolites
1. PA(10:0/16:1(9Z)) + Hydrogen Ion + Cytidine triphosphate => Pyrophosphate + CDP-DG(10:0/16:1(9Z)); enzyme: Phosphatidate cytidylyltransferase (CDS1), Phosphatidate cytidylyltransferase, mitochondrial (TAM41)
2. CDP-DG(10:0/16:1(9Z)) + Glycerol 3-phosphate => PGP(16:0/16:0) + Hydrogen Ion + Cytidine monophosphate; enzyme: CDP-diacylglycerol--glycerol-3-phosphate 3-phosphatidyltransferase (PGS1)
3. PGP(16:0/16:0) + water => phosphate + PG(16:0/16:0); enzyme: Phosphatidylglycerophosphatase GEP4, mitochondrial (GEP4)
4. PG(16:0/16:0) + CDP-DG(16:1(11Z)/24:1(9Z)) => Cytidine monophosphate + Hydrogen Ion + CL(10:0/16:1(9Z)/16:1(11Z)/24:1(9Z)); enzyme: Cardiolipin synthase (CRD1)
5. CL(10:0/16:1(9Z)/16:1(11Z)/24:1(9Z)) => 1-MLCL(0:0/16:0/16:0/16:0); enzyme: Cld1p (N1P9W4)
6. 2-MLCL(16:0/16:0/16:0/0:0) => CL(10:0/16:1(9Z)/16:1(11Z)/24:1(9Z)); enzyme: Taz1p (N1NWI7)